Transport, Outer Membrane Porin in an organism or community that the file does not name
Subsystem of bin42.fa_assembly.RAST.mdl (vicru93/Community-scale-metabolic-modelling-in-AD), a genome-scale metabolic model of an organism or community that the file does not name. It holds 8 reactions.
The model file names no subsystems; reactions are grouped by the subsystem or pathway that their identifiers have in BiGG, VMH, KEGG or MetaCyc, so a group may be only a fragment of its pathway.

1. H2Ot5
   H2O [extracellular space] <-> H2O [cytosol]

2. Ammonia transport via diffusion
   NH3 [extracellular space] <-> NH3 [cytosol]

3. ethanol transport via diffusion (extracellular to periplasm)
   Ethanol [cytosol] <-> Ethanol [extracellular space]

4. nitric oxide transport via diffusion (extracellular to periplasm)
   NO [cytosol] <-> NO [extracellular space]

5. nitrious oxide transport via diffusion (extracellular to periplasm)
   Nitrous oxide [cytosol] <-> Nitrous oxide [extracellular space]

6. (R)-Propane-1,2-diol transport via diffusion (extracellular to periplasm)
   (R)-1,2-Propanediol [cytosol] <-> (R)-1,2-Propanediol [extracellular space]

7. sulfite transport via diffusion (extracellular to periplasm)
   Sulfite [cytosol] <-> Sulfite [extracellular space]

8. thiosulfate transport via diffusion (extracellular to periplasm)
   H2S2O3 [cytosol] <-> H2S2O3 [extracellular space]